One subsystem of E_rectale_ATCC33656 (cumbof/muODE), a genome-scale metabolic model of an organism or community that the file does not name: 5 reactions and 2 genes.

1. ATP:carbamate phosphotransferase, EC 2.7.2.2
   CO2 + NH3 + ATP <=> 2 H+ + ADP + Carbamoylphosphate  (cytosol)
   Genes: NC_012781_1_2305

2. ATP:carbamate phosphotransferase, EC 2.7.2.2
   ATP + Carbamate <=> ADP + Carbamoylphosphate  (cytosol)
   Genes: NC_012781_1_2305

3. Carbamoyl-phosphate:L-ornithine carbamoyltransferase, EC 2.1.3.3
   Carbamoylphosphate + Ornithine => Phosphate + H+ + Citrulline  (cytosol)
   Genes: NC_012781_1_48

4. L-Arginine iminohydrolase, EC 3.5.3.6
   H2O + L-Arginine => NH3 + Citrulline  (cytosol)

5. carbamate hydro-lyase, EC 3.5.1.110, 4.2.1.104
   2 H+ + Carbamate <=> CO2 + NH3  (cytosol)

Genes: NC_012781_1_2305, NC_012781_1_48

Subsystem: ARGDEGRAD-PWY2